A KEGG organism pathway
Organism: Scandinavium goeteborgense (Prokaryotes > Bacteria > Enterobacteria > Scandinavium) (part 2 of 3)
Genes are placed on KEGG's reference pathway by orthology. The organism may not use every step.

[Reaction sequence 14]
3. 2-Dehydropantoate <=> (R)-Pantoate. (R)-Pantoate + NADP+ <=> 2-Dehydropantoate + NADPH + H+ (R02472, EC 1.1.1.169). Catalysed by 2-dehydropantoate 2-reductase: panE (A8O29_017845).
4. New starting compound: L-Aspartate <=> beta-Alanine. L-Aspartate <=> beta-Alanine + CO2 (R00489, EC 4.1.1.11). Catalysed by aspartate 1-decarboxylase: panD (A8O29_018895).
5. (R)-Pantoate + beta-Alanine <=> Pantothenate. ATP + (R)-Pantoate + beta-Alanine <=> AMP + Diphosphate + Pantothenate (R02473, EC 6.3.2.1). Catalysed by pantoate--beta-alanine ligase: panC (A8O29_018890).

[Reaction sequence 15]
1. 3-Methyl-2-oxobutanoic acid + Acetyl-CoA <=> alpha-Isopropylmalate. alpha-Isopropylmalate + CoA <=> Acetyl-CoA + 3-Methyl-2-oxobutanoic acid + H2O (R01213, EC 2.3.3.13). Catalysed by 2-isopropylmalate synthase: leuA (A8O29_005270), leuA (A8O29_019225).
2. alpha-Isopropylmalate <=> (2R,3S)-3-Isopropylmalate. alpha-Isopropylmalate <=> 2-Isopropylmaleate + H2O (R03968, EC 4.2.1.33). Catalysed by 3-isopropylmalate/(R)-2-methylmalate dehydratase large subunit: leuC (A8O29_019235); 3-isopropylmalate/(R)-2-methylmalate dehydratase small subunit: leuD (A8O29_019240). Then: (2R,3S)-3-Isopropylmalate <=> 2-Isopropylmaleate + H2O (R04001, EC 4.2.1.33). Catalysed by 3-isopropylmalate/(R)-2-methylmalate dehydratase large subunit: leuC; 3-isopropylmalate/(R)-2-methylmalate dehydratase small subunit: leuD.
3. (2R,3S)-3-Isopropylmalate => 4-Methyl-2-oxopentanoate. (2R,3S)-3-Isopropylmalate + NAD+ <=> (2S)-2-Isopropyl-3-oxosuccinate + NADH + H+ (R04426, EC 1.1.1.85). Catalysed by 3-isopropylmalate dehydrogenase: leuB (A8O29_019230). Then: 4-Methyl-2-oxopentanoate + CO2 <=> (2S)-2-Isopropyl-3-oxosuccinate (R01652). Non-enzymatic.

[Reaction sequence 16]
1. Chorismate <=> Prephenate (R01715, EC 5.4.99.5). Catalysed by chorismate mutase: A8O29_000255; chorismate mutase / prephenate dehydratase: pheA (A8O29_005855); chorismate mutase / prephenate dehydrogenase: tyrA (A8O29_005845).
2. Prephenate <=> Phenylpyruvate. Prephenate <=> Phenylpyruvate + H2O + CO2 (R01373, EC 4.2.1.51). Catalysed by chorismate mutase / prephenate dehydratase: pheA.
3. Phenylpyruvate <=> L-Phenylalanine. L-Phenylalanine + 2-Oxoglutarate <=> Phenylpyruvate + L-Glutamate (R00694, EC 2.6.1.1, 2.6.1.57, 2.6.1.9). Catalysed by aspartate aminotransferase: A8O29_014905; histidinol-phosphate aminotransferase: hisC; aromatic-amino-acid transaminase: tyrB (A8O29_021030).

[Reaction sequence 17]
1. L-Serine <=> O-Acetyl-L-serine. L-Serine + Acetyl-CoA <=> O-Acetyl-L-serine + CoA (R00586, EC 2.3.1.30). Catalysed by serine O-acetyltransferase: cysE (A8O29_001205).
2. O-Acetyl-L-serine + Hydrogen sulfide <=> L-Cysteine. O-Acetyl-L-serine + Hydrogen sulfide <=> L-Cysteine + Acetate (R00897, EC 2.5.1.47). Catalysed by cysteine synthase: cysK (A8O29_006610), A8O29_017735.

[Reaction sequence 18 (genes listed for only part of it)]
1. Dimethylallyl diphosphate + Isopentenyl diphosphate <=> Geranyl diphosphate. Dimethylallyl diphosphate + Isopentenyl diphosphate <=> Diphosphate + Geranyl diphosphate (R01658, EC 2.5.1.1). Catalysed by farnesyl diphosphate synthase: ispA (A8O29_017885).
2. Geranyl diphosphate + Isopentenyl diphosphate <=> trans,trans-Farnesyl diphosphate. Geranyl diphosphate + Isopentenyl diphosphate <=> Diphosphate + trans,trans-Farnesyl diphosphate (R02003, EC 2.5.1.10). Catalysed by farnesyl diphosphate synthase: ispA.
3. trans,trans-Farnesyl diphosphate + Isopentenyl diphosphate <=> Geranylgeranyl diphosphate. Reaction R02061. No gene is listed for this step.

[Reaction sequence 19 (genes listed for only part of it)]
1. L-Aspartate <=> 4-Phospho-L-aspartate. Reaction R00480 (lysC, thrA, A8O29_022000), as in step 1 of reaction sequence 13.
2. 4-Phospho-L-aspartate <=> L-Aspartate 4-semialdehyde. Reaction R02291 (asd), as in step 2 of reaction sequence 13.
3. L-Aspartate 4-semialdehyde <=> (2S,4S)-4-Hydroxy-2,3,4,5-tetrahydrodipicolinate. L-Aspartate 4-semialdehyde + Pyruvate <=> (2S,4S)-4-Hydroxy-2,3,4,5-tetrahydrodipicolinate + H2O (R10147, EC 4.3.3.7). Catalysed by 4-hydroxy-tetrahydrodipicolinate synthase: dapA (A8O29_006410).
4. (2S,4S)-4-Hydroxy-2,3,4,5-tetrahydrodipicolinate <=> 2,3,4,5-Tetrahydrodipicolinate. 2,3,4,5-Tetrahydrodipicolinate + NAD+ + H2O <=> (2S,4S)-4-Hydroxy-2,3,4,5-tetrahydrodipicolinate + NADH + H+ (R04198, EC 1.17.1.8). Catalysed by 4-hydroxy-tetrahydrodipicolinate reductase: dapB (A8O29_019410). Alternatively: 2,3,4,5-Tetrahydrodipicolinate + NADP+ + H2O <=> (2S,4S)-4-Hydroxy-2,3,4,5-tetrahydrodipicolinate + NADPH + H+ (R04199, EC 1.17.1.8). Catalysed by 4-hydroxy-tetrahydrodipicolinate reductase: dapB.
5. 2,3,4,5-Tetrahydrodipicolinate <=> LL-2,6-Diaminoheptanedioate. Reaction R07613. No gene is listed for this step.
6. LL-2,6-Diaminoheptanedioate <=> meso-2,6-Diaminoheptanedioate (R02735, EC 5.1.1.7). Catalysed by diaminopimelate epimerase: dapF (A8O29_021665).
7. meso-2,6-Diaminoheptanedioate <=> L-Lysine. meso-2,6-Diaminoheptanedioate <=> L-Lysine + CO2 (R00451, EC 4.1.1.20). Catalysed by diaminopimelate decarboxylase: lysA (A8O29_004715).

[Reaction sequence 20 (genes listed for only part of it)]
1. Ammonia <=> L-Glutamine. ATP + L-Glutamate + Ammonia <=> ADP + Orthophosphate + L-Glutamine (R00253, EC 6.3.1.2). Catalysed by glutamine synthetase: glnA (A8O29_022270).
2. L-Glutamine <=> Carbamoyl phosphate. 2 ATP + L-Glutamine + HCO3- + H2O <=> 2 ADP + Orthophosphate + L-Glutamate + Carbamoyl phosphate (R00575, EC 6.3.5.5). Catalysed by carbamoyl-phosphate synthase large subunit: carB (A8O29_019400); carbamoyl-phosphate synthase small subunit: carA (A8O29_019405).
3. Carbamoyl phosphate <=> L-Citrulline. Carbamoyl phosphate + L-Ornithine <=> Orthophosphate + L-Citrulline (R01398, EC 2.1.3.3). Catalysed by ornithine carbamoyltransferase: argF (A8O29_020015).
4. L-Citrulline <=> N-(L-Arginino)succinate. ATP + L-Citrulline + L-Aspartate <=> AMP + Diphosphate + N-(L-Arginino)succinate (R01954, EC 6.3.4.5). Catalysed by argininosuccinate synthase: argG (A8O29_003260).
5. N-(L-Arginino)succinate <=> L-Arginine. N-(L-Arginino)succinate <=> Fumarate + L-Arginine (R01086, EC 4.3.2.1). Catalysed by argininosuccinate lyase: argH (A8O29_021965).
6. L-Arginine <=> CO2 + Ammonia. Reaction R13308. No gene is listed for this step.

[Reaction sequence 21 (genes listed for only part of it)]
1. D-Glucose 1-phosphate <=> ADP-glucose. ATP + D-Glucose 1-phosphate <=> Diphosphate + ADP-glucose (R00948, EC 2.7.7.27). Catalysed by glucose-1-phosphate adenylyltransferase: glgC (A8O29_002075).
2. ADP-glucose <=> Amylose. ADP-glucose + Amylose <=> ADP + Amylose (R02421, EC 2.4.1.21). Catalysed by starch synthase: glgA (A8O29_002080).
3. Amylose <=> Starch (R02110, EC 2.4.1.18). Catalysed by 1,4-alpha-glucan branching enzyme: glgB (A8O29_002065).
4. Starch <=> Maltodextrin. Reaction R11261. No gene is listed for this step.
5. Maltodextrin <=> 1-alpha-D-[(1->4)-alpha-D-Glucosyl](n-1)-alpha-D-glucopyranoside. Reaction R01824. No gene is listed for this step.
6. 1-alpha-D-[(1->4)-alpha-D-Glucosyl](n-1)-alpha-D-glucopyranoside <=> alpha,alpha-Trehalose. Reaction R11256. No gene is listed for this step.

[Reaction sequence 22 (genes listed for only part of it)]
1. D-Glucose 1-phosphate <=> dTDP-glucose. dTTP + D-Glucose 1-phosphate <=> Diphosphate + dTDP-glucose (R02328, EC 2.7.7.24). Catalysed by glucose-1-phosphate thymidylyltransferase: rfbA (A8O29_021780).
2. dTDP-glucose <=> dTDP-4-oxo-6-deoxy-D-glucose. dTDP-glucose <=> dTDP-4-oxo-6-deoxy-D-glucose + H2O (R06513, EC 4.2.1.46). Catalysed by dTDP-glucose 4,6-dehydratase: rffG (A8O29_021785).
3. dTDP-4-oxo-6-deoxy-D-glucose <=> dTDP-4-dehydro-beta-L-rhamnose. Reaction R06514. No gene is listed for this step.
4. dTDP-4-dehydro-beta-L-rhamnose <=> dTDP-L-rhamnose. Reaction R02777. No gene is listed for this step.

[Further reactions]
- 3-Oxo-OPC8-CoA <=> OPC6-CoA. OPC6-CoA + Acetyl-CoA <=> CoA + 3-Oxo-OPC8-CoA (R07891, EC 2.3.1.16). Catalysed by acetyl-CoA acyltransferase: fadI (A8O29_006800), fadA (A8O29_021495).
- 3-Oxo-OPC6-CoA <=> OPC4-CoA. OPC4-CoA + Acetyl-CoA <=> CoA + 3-Oxo-OPC6-CoA (R07895, EC 2.3.1.16). Catalysed by acetyl-CoA acyltransferase: fadI, fadA.
- 3-Oxo-OPC4-CoA <=> (+)-7-Isojasmonic acid CoA. (+)-7-Isojasmonic acid CoA + Acetyl-CoA <=> CoA + 3-Oxo-OPC4-CoA (R07899, EC 2.3.1.16). Catalysed by acetyl-CoA acyltransferase: fadI, fadA.
- Acetyl-CoA <=> Acetoacetyl-CoA. 2 Acetyl-CoA <=> CoA + Acetoacetyl-CoA (R00238, EC 2.3.1.16, 2.3.1.9). Catalysed by acetyl-CoA C-acetyltransferase: A8O29_000490, A8O29_004680; acetyl-CoA acyltransferase: fadI, fadA.
- trans-Anhydromevalonate 5-phosphate <=> Isopentenyl phosphate. trans-Anhydromevalonate 5-phosphate <=> Isopentenyl phosphate + CO2 (R12895, EC 4.1.1.126). Catalysed by flavin prenyltransferase: A8O29_006945.
- 2-Phosphoglycolate <=> Glycolate. 2-Phosphoglycolate + H2O <=> Glycolate + Orthophosphate (R01334, EC 3.1.3.18). Catalysed by phosphoglycolate phosphatase: gph (A8O29_002280).
- Hydrogen peroxide <=> Oxygen. 2 Hydrogen peroxide <=> Oxygen + 2 H2O (R00009, EC 1.11.1.6). Catalysed by catalase: katE (A8O29_013550).
- Glycine <=> L-Serine. 5,10-Methylenetetrahydrofolate + Glycine + H2O <=> Tetrahydrofolate + L-Serine (R00945, EC 2.1.2.1). Catalysed by glycine hydroxymethyltransferase: A8O29_006085.
- Hydroxypyruvate <=> D-Glycerate. D-Glycerate + NAD+ <=> Hydroxypyruvate + NADH + H+ (R01388, EC 1.1.1.81). Catalysed by glyoxylate/hydroxypyruvate/2-ketogluconate reductase: ghrB (A8O29_001455); glyoxylate/hydroxypyruvate reductase: ghrA (A8O29_014510).
- Hydroxypyruvate <=> D-Glycerate. D-Glycerate + NADP+ <=> Hydroxypyruvate + NADPH + H+ (R01392, EC 1.1.1.79, 1.1.1.81). Catalysed by glyoxylate/hydroxypyruvate/2-ketogluconate reductase: ghrB; glyoxylate/hydroxypyruvate reductase: ghrA.
- Glycine <=> Ammonia. Glycine + Tetrahydrofolate + NAD+ <=> 5,10-Methylenetetrahydrofolate + Ammonia + CO2 + NADH + H+ (R01221, EC 1.4.1.27). Catalysed by glycine cleavage system P protein (glycine dehydrogenase): gcvP (A8O29_004460); dihydrolipoyl dehydrogenase: lpdA (A8O29_019015); glycine cleavage system T protein (aminomethyltransferase): gcvT (A8O29_004450); glycine cleavage system H protein: gcvH (A8O29_004455).
- 3,4-Dihydroxy-L-phenylalanine <=> 4,5-seco-Dopa. 3,4-Dihydroxy-L-phenylalanine + Oxygen <=> 4,5-seco-Dopa (R08836, EC 1.13.11.-). Catalysed by 4,5-DOPA dioxygenase extradiol: ygiD (A8O29_003950).
- D-Fructose 6-phosphate <=> D-Mannose 6-phosphate. D-Mannose 6-phosphate <=> D-Fructose 6-phosphate (R00772, EC 5.3.1.8). Catalysed by mannose-6-phosphate isomerase: manA (A8O29_010660).
- D-Mannose 6-phosphate <=> D-Mannose 1-phosphate (R01818, EC 5.4.2.8). Catalysed by phosphomannomutase: cpsG (A8O29_008065).
- D-Mannose 1-phosphate <=> GDP-mannose. GTP + D-Mannose 1-phosphate <=> Diphosphate + GDP-mannose (R00885, EC 2.7.7.13). Catalysed by mannose-1-phosphate guanylyltransferase: cpsB (A8O29_008060).
- Anthraniloyl-CoA <=> 2-Methylquinolin-4-ol. Anthraniloyl-CoA + 2 Malonyl-CoA <=> 2-Methylquinolin-4-ol + 3 CO2 + 3 CoA (R12049, EC 2.3.1.-). Catalysed by acyl carrier protein: A8O29_001840, A8O29_001845, acpP (A8O29_014230).
- Indoleglycerol phosphate <=> Indole. Indoleglycerol phosphate <=> Indole + D-Glyceraldehyde 3-phosphate (R02340, EC 4.2.1.20). Catalysed by tryptophan synthase alpha chain: trpA; tryptophan synthase beta chain: trpB.
- L-Methionine <=> S-Adenosyl-L-methionine. Orthophosphate + Diphosphate + S-Adenosyl-L-methionine <=> ATP + L-Methionine + H2O (R00177, EC 2.5.1.6). Catalysed by S-adenosylmethionine synthetase: metK (A8O29_004335).
- Prephenate <=> L-Arogenate. Oxaloacetate + L-Arogenate <=> L-Aspartate + Prephenate (R01731, EC 2.6.1.57). Catalysed by aromatic-amino-acid transaminase: tyrB.
- L-Arogenate <=> L-Phenylalanine. L-Arogenate <=> L-Phenylalanine + H2O + CO2 (R00691, EC 4.2.1.51). Catalysed by chorismate mutase / prephenate dehydratase: pheA.
- 3-Dehydroshikimate <=> 3,4-Dihydroxybenzoate. 3-Dehydroshikimate <=> 3,4-Dihydroxybenzoate + H2O (R01627, EC 4.2.1.118). Catalysed by 3-dehydroshikimate dehydratase: A8O29_010330.
- L-Lysine <=> Cadaverine. L-Lysine <=> Cadaverine + CO2 (R00462, EC 4.1.1.18). Catalysed by lysine decarboxylase: A8O29_018670.
- L-Glutamate + L-Cysteine => gamma-L-Glutamyl-L-cysteine. ATP + L-Glutamate + L-Cysteine <=> ADP + Orthophosphate + gamma-L-Glutamyl-L-cysteine (R00894, EC 6.3.2.2). Catalysed by glutamate---cysteine ligase: gshA (A8O29_005255).
- trans,trans-Farnesyl diphosphate <=> di-trans,poly-cis-Undecaprenyl diphosphate. trans,trans-Farnesyl diphosphate + 8 Isopentenyl diphosphate <=> di-trans,poly-cis-Undecaprenyl diphosphate + 8 Diphosphate (R06447, EC 2.5.1.31). Catalysed by undecaprenyl diphosphate synthase: ispU (A8O29_018730).
- trans,trans-Farnesyl diphosphate <=> all-trans-Octaprenyl diphosphate. trans,trans-Farnesyl diphosphate + 5 Isopentenyl diphosphate <=> all-trans-Octaprenyl diphosphate + 5 Diphosphate (R09248, EC 2.5.1.90). Catalysed by octaprenyl-diphosphate synthase: ispB (A8O29_003170).
- Acyl-carrier protein + Malonyl-CoA <=> Malonyl-[acyl-carrier protein]. Malonyl-CoA + Acyl-carrier protein <=> CoA + Malonyl-[acyl-carrier protein] (R01626, EC 2.3.1.39). Catalysed by [acyl-carrier-protein] S-malonyltransferase: fabD (A8O29_014240).
- Acetyl-CoA <=> Malonyl-CoA. ATP + Acetyl-CoA + HCO3- <=> ADP + Orthophosphate + Malonyl-CoA (R00742, EC 6.4.1.2). Catalysed by acetyl-CoA carboxylase, biotin carboxylase subunit: accC (A8O29_002855); acetyl-CoA carboxylase carboxyl transferase subunit alpha: accA (A8O29_018675); acetyl-CoA carboxylase carboxyl transferase subunit beta: accD (A8O29_006920); acetyl-CoA carboxylase biotin carboxyl carrier protein: accB (A8O29_002860).
- Acetaldehyde <=> Acetate. Acetaldehyde + NAD+ + H2O <=> Acetate + NADH + H+ (R00710, EC 1.2.1.3). Catalysed by aldehyde dehydrogenase (NAD+): A8O29_004180.
- Acetate <=> Acetyl-CoA. ATP + Acetate + CoA <=> AMP + Diphosphate + Acetyl-CoA (R00235, EC 6.2.1.1). Catalysed by acetyl-CoA synthetase: acs (A8O29_020930).
- Propanoyl-CoA + Acetyl-CoA <=> 2-Methylacetoacetyl-CoA. Propanoyl-CoA + Acetyl-CoA <=> CoA + 2-Methylacetoacetyl-CoA (R00927, EC 2.3.1.16). Catalysed by acetyl-CoA acyltransferase: fadI, fadA.
- cis-beta-D-Glucosyl-2-hydroxycinnamate <=> cis-2-Hydroxycinnamate. cis-beta-D-Glucosyl-2-hydroxycinnamate + H2O <=> cis-2-Hydroxycinnamate + D-Glucose (R04998, EC 3.2.1.21). Catalysed by beta-glucosidase: bglX (A8O29_007635).
- Acetaldehyde <=> Acetate. Acetaldehyde + NADP+ + H2O <=> Acetate + NADPH + H+ (R00711, EC 1.2.1.-). Catalysed by aldehyde dehydrogenase: A8O29_001275.
- Malonyl-CoA <=> Dodecanoyl-[acyl-carrier protein]. Malonyl-CoA + Acetyl-CoA <=> Dodecanoyl-[acyl-carrier protein] (R11671). Catalysed by 3-oxoacyl-[acyl-carrier protein] reductase: fabG (A8O29_001785), A8O29_009755, A8O29_010745, fabG (A8O29_014235); enoyl-[acyl-carrier protein] reductase I: fabI (A8O29_012990); [acyl-carrier-protein] S-malonyltransferase: fabD.
- L-Aspartate <=> Oxaloacetate. L-Aspartate + 2-Oxoglutarate <=> Oxaloacetate + L-Glutamate (R00355, EC 2.6.1.1). Catalysed by aspartate aminotransferase: A8O29_014905.
- Oxaloacetate <=> Phosphoenolpyruvate. ATP + Oxaloacetate <=> ADP + Phosphoenolpyruvate + CO2 (R00341, EC 4.1.1.49). Catalysed by phosphoenolpyruvate carboxykinase (ATP): pckA (A8O29_002190).
- Pyruvate <=> Phosphoenolpyruvate. ATP + Pyruvate + H2O <=> AMP + Phosphoenolpyruvate + Orthophosphate (R00199, EC 2.7.9.2). Catalysed by pyruvate, water dikinase: ppsA (A8O29_010240).
- Pyruvate <=> Phosphoenolpyruvate. ATP + Pyruvate <=> ADP + Phosphoenolpyruvate (R00200, EC 2.7.1.40). Catalysed by pyruvate kinase: pyk (A8O29_009230), pykF (A8O29_010315).
- Pyruvate <=> Acetyl-CoA. Pyruvate + CoA + NAD+ <=> Acetyl-CoA + CO2 + NADH + H+ (R00209, EC 1.2.1.104). Catalysed by pyruvate dehydrogenase E1 component: aceE (A8O29_019025); dihydrolipoyl dehydrogenase: lpdA; pyruvate dehydrogenase E2 component (dihydrolipoyllysine-residue acetyltransferase): aceF (A8O29_019020).
- Pyruvate <=> Acetyl-CoA. 2 Reduced ferredoxin + Acetyl-CoA + CO2 + 2 H+ <=> 2 Oxidized ferredoxin + Pyruvate + CoA (R01196, EC 1.2.7.1). Catalysed by pyruvate-ferredoxin/flavodoxin oxidoreductase: nifJ (A8O29_012750).
- 4-Coumarate <=> 4-Hydroxystyrene. 4-Coumarate <=> 4-Hydroxystyrene + CO2 (R02952, EC 4.1.1.102). Catalysed by flavin prenyltransferase: A8O29_006945.
- Sinapyl alcohol <=> Syringyl lignin (R03919, EC 1.11.1.21). Catalysed by catalase-peroxidase: katG (A8O29_021990).
- Dopamine <=> 3,4-Dihydroxyphenylacetaldehyde. Dopamine + H2O + Oxygen <=> 3,4-Dihydroxyphenylacetaldehyde + Ammonia + Hydrogen peroxide (R04300, EC 1.4.3.21). Catalysed by primary-amine oxidase: tynA (A8O29_012340).
- L-Tyrosine <=> 3-(4-Hydroxyphenyl)pyruvate. L-Tyrosine + 2-Oxoglutarate <=> 3-(4-Hydroxyphenyl)pyruvate + L-Glutamate (R00734, EC 2.6.1.1, 2.6.1.57, 2.6.1.9). Catalysed by aspartate aminotransferase: A8O29_014905; histidinol-phosphate aminotransferase: hisC; aromatic-amino-acid transaminase: tyrB.
- Coniferyl alcohol <=> Guaiacyl lignin (R02596, EC 1.11.1.21). Catalysed by catalase-peroxidase: katG.
- 4-Coumaryl alcohol <=> p-Hydroxyphenyl lignin (R04007, EC 1.11.1.21). Catalysed by catalase-peroxidase: katG.
- Dimethylallyl diphosphate <=> tRNA containing 6-isopentenyladenosine. Dimethylallyl diphosphate + tRNA adenine <=> Diphosphate + tRNA containing 6-isopentenyladenosine (R01122, EC 2.5.1.75). Catalysed by tRNA dimethylallyltransferase: miaA (A8O29_020480).
- Dimethylallyl diphosphate <=> 1-Hydroxy-2-methyl-2-butenyl 4-diphosphate. Dimethylallyl diphosphate + 2 Oxidized ferredoxin + H2O <=> 1-Hydroxy-2-methyl-2-butenyl 4-diphosphate + 2 Reduced ferredoxin + 2 H+ (R08210, EC 1.17.7.4). Catalysed by 4-hydroxy-3-methylbut-2-en-1-yl diphosphate reductase: ispH.
- Menaquinone <=> Menaquinol. Menaquinone + H+ + NADH <=> Menaquinol + NAD+ (R02964, EC 1.6.5.2). Catalysed by NAD(P)H dehydrogenase (quinone): wrbA (A8O29_014605); NAD(P)H dehydrogenase (quinone): A8O29_020300.
- Isochorismate <=> (2S,3S)-2,3-Dihydro-2,3-dihydroxybenzoate. Isochorismate + H2O <=> (2S,3S)-2,3-Dihydro-2,3-dihydroxybenzoate + Pyruvate (R03037, EC 3.3.2.1). Catalysed by bifunctional isochorismate lyase / aryl carrier protein: A8O29_016590.
- (2S,3S)-2,3-Dihydro-2,3-dihydroxybenzoate <=> 2,3-Dihydroxybenzoate. (2S,3S)-2,3-Dihydro-2,3-dihydroxybenzoate + NAD+ <=> 2,3-Dihydroxybenzoate + NADH + H+ (R01505, EC 1.3.1.28). Catalysed by 2,3-dihydro-2,3-dihydroxybenzoate dehydrogenase: dhbA (A8O29_016585).
- 2,3-Dihydroxybenzoate <=> Enterochelin. 6 ATP + 3 2,3-Dihydroxybenzoate + 3 L-Serine <=> Enterochelin + 6 AMP + 6 Diphosphate (R07644, EC 6.3.2.14). Catalysed by bifunctional isochorismate lyase / aryl carrier protein: A8O29_016590; enterobactin synthetase component D / holo-[acyl-carrier protein] synthase: entD (A8O29_016655); 2,3-dihydroxybenzoate---[aryl-carrier protein] ligase: entE (A8O29_016595); L-serine---[L-seryl-carrier protein] ligase: entF (A8O29_016635).
- Phylloquinol <=> Phylloquinone. Phylloquinone + NADH + H+ <=> Phylloquinol + NAD+ (R03816, EC 1.6.5.2). Catalysed by NAD(P)H dehydrogenase (quinone): wrbA; NAD(P)H dehydrogenase (quinone): A8O29_020300.
- L-Valine <=> 3-Methyl-2-oxobutanoic acid. L-Valine + Pyruvate <=> 3-Methyl-2-oxobutanoic acid + L-Alanine (R01215, EC 2.6.1.66). Catalysed by valine--pyruvate aminotransferase: avtA (A8O29_001345); alanine-synthesizing transaminase: alaA (A8O29_007060).
- 2-Oxoglutarate <=> Succinyl-CoA. 2-Oxoglutarate + CoA + NAD+ <=> Succinyl-CoA + CO2 + NADH + H+ (R08549, EC 1.2.1.105). Catalysed by 2-oxoglutarate dehydrogenase E1 component: sucA (A8O29_016050); dihydrolipoyl dehydrogenase: lpdA; 2-oxoglutarate dehydrogenase E2 component (dihydrolipoamide succinyltransferase): odhB (A8O29_016045).
- L-Glutamate <=> 2-Oxoglutarate. 2 L-Glutamate + NADP+ <=> L-Glutamine + 2-Oxoglutarate + NADPH + H+ (R00114, EC 1.4.1.13). Catalysed by glutamate synthase (NADPH) large chain: gltB (A8O29_003050); glutamate synthase (NADPH) small chain: A8O29_003045.
- L-Glutamate <=> L-Glutamyl 5-phosphate. ATP + L-Glutamate <=> ADP + L-Glutamyl 5-phosphate (R00239, EC 2.7.2.11). Catalysed by glutamate 5-kinase: proB (A8O29_018310).
- L-Glutamate <=> N-Acetyl-L-glutamate. Acetyl-CoA + L-Glutamate <=> CoA + N-Acetyl-L-glutamate (R00259, EC 2.3.1.1). Catalysed by amino-acid N-acetyltransferase: argA (A8O29_004840).
- N-Acetyl-L-glutamate <=> N-Acetyl-L-glutamate 5-phosphate. ATP + N-Acetyl-L-glutamate <=> ADP + N-Acetyl-L-glutamate 5-phosphate (R02649, EC 2.7.2.8). Catalysed by acetylglutamate kinase: argB (A8O29_021970).
- L-Glutamate + L-Aspartate 4-semialdehyde <=> 2-Oxoglutarate + L-2,4-Diaminobutanoate (R06977, EC 2.6.1.76). Catalysed by diaminobutyrate-2-oxoglutarate transaminase: A8O29_011605.
- Links L-2,4-Diaminobutanoate and 1,3-Diaminopropane. L-2,4-Diaminobutanoate <=> 1,3-Diaminopropane + CO2 (R07650, EC 4.1.1.86). Catalysed by L-2,4-diaminobutyrate decarboxylase: A8O29_011600.
- Uroporphyrinogen I <=> Coproporphyrinogen I. Uroporphyrinogen I <=> Coproporphyrinogen I + 4 CO2 (R04972, EC 4.1.1.37). Catalysed by uroporphyrinogen decarboxylase: hemE.
- Heme <=> Heme O. Heme + H2O + trans,trans-Farnesyl diphosphate <=> Heme O + Diphosphate (R07411, EC 2.5.1.141). Catalysed by heme o synthase: cyoE (A8O29_017830).
- 3-Phospho-D-glycerate <=> 3-Phospho-D-glyceroyl phosphate. ATP + 3-Phospho-D-glycerate <=> ADP + 3-Phospho-D-glyceroyl phosphate (R01512, EC 2.7.2.3). Catalysed by phosphoglycerate kinase: pgk (A8O29_004370).
- 3-Phospho-D-glycerate <=> 3-Phosphonooxypyruvate. 3-Phospho-D-glycerate + NAD+ <=> 3-Phosphonooxypyruvate + NADH + H+ (R01513, EC 1.1.1.95). Catalysed by D-3-phosphoglycerate dehydrogenase / 2-oxoglutarate reductase: serA (A8O29_004410).
- L-Serine <=> Pyruvate. L-Serine <=> Pyruvate + Ammonia (R00220, EC 4.3.1.17, 4.3.1.19). Catalysed by L-serine dehydratase: A8O29_004915, sdaA (A8O29_009450); threonine dehydratase: tdcB (A8O29_005400), ilvA (A8O29_021850).
- L-Serine <=> O-Phospho-L-serine. O-Phospho-L-serine + H2O <=> L-Serine + Orthophosphate (R00582, EC 3.1.3.3). Catalysed by phosphoserine phosphatase: serB (A8O29_019605).
- O-Phospho-L-serine <=> 3-Phosphonooxypyruvate. O-Phospho-L-serine + 2-Oxoglutarate <=> 3-Phosphonooxypyruvate + L-Glutamate (R04173, EC 2.6.1.52). Catalysed by phosphoserine aminotransferase: serC (A8O29_015005).
- L-Cystathionine <=> L-Homocysteine. L-Cystathionine + H2O <=> L-Homocysteine + Ammonia + Pyruvate (R01286, EC 4.4.1.13). Catalysed by cysteine-S-conjugate beta-lyase: metC (A8O29_004090); cysteine-S-conjugate beta-lyase: A8O29_003430, A8O29_010640.
- L-Homocysteine <=> L-Methionine. 5-Methyltetrahydrofolate + L-Homocysteine <=> Tetrahydrofolate + L-Methionine (R00946, EC 2.1.1.13). Catalysed by 5-methyltetrahydrofolate--homocysteine methyltransferase: metH (A8O29_021225).
- 2-(2'-Methylthio)ethylmalic acid <=> 3-(2'-Methylthio)ethylmalic acid (R08620, EC 4.2.1.170). Catalysed by 3-isopropylmalate/(R)-2-methylmalate dehydratase large subunit: leuC.
- 2-Oxo-5-methylthiopentanoic acid <=> Homomethionine. 2-Oxo-5-methylthiopentanoic acid + L-Amino acid <=> Homomethionine + 2-Oxo acid (R08622, EC 2.6.1.-). Catalysed by branched-chain amino acid aminotransferase: A8O29_021860.
- L-Homocysteine <=> L-Methionine. 5-Methyltetrahydropteroyltri-L-glutamate + L-Homocysteine <=> Tetrahydropteroyltri-L-glutamate + L-Methionine (R04405, EC 2.1.1.14). Catalysed by 5-methyltetrahydropteroyltriglutamate--homocysteine methyltransferase: A8O29_013800, metE (A8O29_021570).
- D-Glycerate <=> 2-Phospho-D-glycerate. D-Glycerate + ATP <=> 2-Phospho-D-glycerate + ADP (R08572, EC 2.7.1.165). Catalysed by glycerate 2-kinase: garK (A8O29_003515), A8O29_004970, A8O29_006395.
- 2-Phospho-D-glycerate <=> Phosphoenolpyruvate. 2-Phospho-D-glycerate <=> Phosphoenolpyruvate + H2O (R00658, EC 4.2.1.11). Catalysed by enolase 1/2/3: eno (A8O29_005000).
- 2-Phospho-D-glycerate <=> 3-Phospho-D-glycerate (R01518, EC 5.4.2.11, 5.4.2.12). Catalysed by 2,3-bisphosphoglycerate-dependent phosphoglycerate mutase: gpmA (A8O29_015900); 2,3-bisphosphoglycerate-independent phosphoglycerate mutase: gpmM (A8O29_001180); 2,3-bisphosphoglycerate-dependent phosphoglycerate mutase: gpmB (A8O29_019570).
- Ammonia <=> L-Glutamine. L-Glutamine + H2O <=> L-Glutamate + Ammonia (R00256, EC 3.5.1.2, 6.3.5.5). Catalysed by glutaminase: glsB (A8O29_011435); carbamoyl-phosphate synthase large subunit: carB; carbamoyl-phosphate synthase small subunit: carA.
- L-Proline <=> (S)-1-Pyrroline-5-carboxylate. L-Proline + NAD+ <=> (S)-1-Pyrroline-5-carboxylate + NADH + H+ (R01248, EC 1.5.1.2). Catalysed by pyrroline-5-carboxylate reductase: proC (A8O29_018080).
- L-Proline <=> (S)-1-Pyrroline-5-carboxylate. L-Proline + NADP+ <=> (S)-1-Pyrroline-5-carboxylate + NADPH + H+ (R01251, EC 1.5.1.2). Catalysed by pyrroline-5-carboxylate reductase: proC.
- L-Proline <=> (S)-1-Pyrroline-5-carboxylate. L-Proline + Quinone <=> (S)-1-Pyrroline-5-carboxylate + Hydroquinone (R01253, EC 1.5.5.2). Catalysed by RHH-type transcriptional regulator, proline utilization regulon repressor / proline dehydrogenase / delta 1-pyrroline-5-carboxylate dehydrogenase: putA (A8O29_014570).
- ATP + Glycerol <=> ADP + sn-Glycerol 3-phosphate (R00847, EC 2.7.1.30). Catalysed by glycerol kinase: glpK (A8O29_000940).
- ATP + Glycerone <=> ADP + Glycerone phosphate (R01011, EC 2.7.1.29). Catalysed by triose/dihydroxyacetone kinase / FAD-AMP lyase (cyclizing): A8O29_019965.
- Links D-Glyceraldehyde and D-Glycerate. D-Glyceraldehyde + NAD+ + H2O <=> D-Glycerate + NADH + H+ (R01752, EC 1.2.1.3). Catalysed by aldehyde dehydrogenase (NAD+): A8O29_004180.
- Phosphatidate <=> CDP-diacylglycerol. CDP-diacylglycerol + H2O <=> CMP + Phosphatidate (R01797, EC 3.6.1.26). Catalysed by CDP-diacylglycerol pyrophosphatase: A8O29_000975.
- CDP-diacylglycerol <=> Phosphatidylserine. CDP-diacylglycerol + L-Serine <=> CMP + Phosphatidylserine (R01800, EC 2.7.8.8). Catalysed by CDP-diacylglycerol---serine O-phosphatidyltransferase: pssA (A8O29_005920).
- Phosphatidylserine <=> Phosphatidylethanolamine. Phosphatidylserine <=> Phosphatidylethanolamine + CO2 (R02055, EC 4.1.1.65). Catalysed by phosphatidylserine decarboxylase: psd (A8O29_020535).
- Phosphatidate <=> CDP-diacylglycerol. CTP + Phosphatidate <=> Diphosphate + CDP-diacylglycerol (R01799, EC 2.7.7.41). Catalysed by phosphatidate cytidylyltransferase: cdsA (A8O29_018725).
- Phosphatidate <=> 1-Acyl-sn-glycerol 3-phosphate. Phosphatidate + CoA <=> 1-Acyl-sn-glycerol 3-phosphate + Acyl-CoA (R02241, EC 2.3.1.51). Catalysed by 1-acyl-sn-glycerol-3-phosphate acyltransferase: A8O29_004055.
- 1,2-Diacyl-sn-glycerol <=> Phosphatidate. ATP + 1,2-Diacyl-sn-glycerol <=> ADP + Phosphatidate (R02240, EC 2.7.1.107). Catalysed by diacylglycerol kinase (ATP): A8O29_021090.
- Phosphatidylcholine <=> (9Z,12Z,15Z)-Octadecatrienoic acid. Phosphatidylcholine + H2O <=> 1-Acyl-sn-glycero-3-phosphocholine + (9Z,12Z,15Z)-Octadecatrienoic acid (R07859, EC 3.1.1.4). Catalysed by phospholipase A1/A2: pldA (A8O29_021615).
- Phosphatidylcholine <=> (9Z,12Z,15Z)-Octadecatrienoic acid. Phosphatidylcholine + H2O <=> 2-Acyl-sn-glycero-3-phosphocholine + (9Z,12Z,15Z)-Octadecatrienoic acid (R07860, EC 3.1.1.32). Catalysed by phospholipase A1/A2: pldA.
- ADP <=> ATP. ATP + NDP <=> ADP + Nucleoside triphosphate (R00331, EC 2.7.4.6). Catalysed by nucleoside-diphosphate kinase: ndk (A8O29_006205).

Name of this pathway: Biosynthesis of secondary metabolites - Scandinavium goeteborgense
KEGG pathway sgoe01110
